One subsystem of Path2Models BMID000000142112, a genome-scale metabolic model of Geitlerinema sp. PCC 7407: 4 reactions and 6 genes.
The model assigns no subsystems; reactions are grouped by the KEGG pathway of their KEGG reaction, so a group may be only a fragment of its pathway. Arrows are two-way because the pipeline did not curate directions.

1. dTDP-6-deoxy-L-talose:NADP+ 4-oxidoreductase, EC 1.1.1.133, 1.1.1.134
   H(+) + dTDP-4-dehydro-6-deoxy-L-mannose(2-) + NADPH ⇌ NADP(+) + dTDP-6-deoxy-beta-L-mannose  (intracellular)
   Genes: GEI7407_0312 or GEI7407_1578

2. dTDP-4-dehydro-6-deoxy-D-glucose 3,5-epimerase, EC 5.1.3.13
   dTDP-4-dehydro-6-deoxy-L-mannose(2-) ⇌ dTDP-4-dehydro-6-deoxy-alpha-D-glucose  (intracellular)
   Genes: GEI7407_0313

3. dTDPglucose 4,6-hydro-lyase, EC 4.2.1.46
   H2O + dTDP-4-dehydro-6-deoxy-alpha-D-glucose ⇌ dTDP-alpha-D-glucose  (intracellular)
   Genes: GEI7407_0872 or GEI7407_3039

4. dTTP:alpha-D-glucose-1-phosphate thymidylyltransferase, EC 2.7.7.24, 2.7.7.33
   H(+) + diphosphate(3-) + dTDP-alpha-D-glucose ⇌ H(+) + dTTP(3-) + alpha-D-glucose 1-phosphate(2-)  (intracellular)
   Genes: GEI7407_0311

Subsystem: Polyketide sugar unit biosynthesis